One subsystem of The Consensus Genome-Scale Metabolic Model of Yeast (hongzhonglu/digital_cell_course), a genome-scale metabolic model of Saccharomyces cerevisiae S288C: 155 reactions and 20 genes (part 1 of 2).

- choline phosphate + CTP + H+ -> CDP-choline + diphosphate in the cytoplasm. choline phosphate cytididyltransferase (EC 2.7.7.15), encoded by PCT1.
- dihydroxyacetone phosphate + H+ + NADH -> glycerol 3-phosphate + NAD in the cytoplasm. glycerol-3-phosphate dehydrogenase (NAD) (EC 1.1.1.8), encoded by GPD1 or GPD2. PMID 8196651.
- dihydroxyacetone phosphate + H+ + NADH -> glycerol 3-phosphate + NAD in the mitochondrion. glycerol-3-phosphate dehydrogenase (NAD) (EC 1.1.1.8), encoded by GPD2.
- CTP + H+ + O-phosphoethanolamine -> CDP-ethanolamine + diphosphate in the cytoplasm. phosphoethanolamine cytidyltransferase (EC 2.7.7.14), encoded by ECT1.
- CDP-diacylglycerol (1-18:1, 2-16:1) + L-serine -> 2 H+ + CMP + phosphatidyl-L-serine (1-18:1, 2-16:1) in the endoplasmic reticulum membrane. PS synthase (1-18:1, 2-16:1), ER membrane (EC 2.7.8.8), encoded by CHO1. PMID 22345606. model.S(1281,1141) curated (PR #222)
- phosphatidyl-L-serine (1-16:0, 2-16:1) -> CO2 + phosphatidylethanolamine (1-16:0, 2-16:1) in the mitochondrial membrane. PS decarboxylase (1-16:0, 2-16:1), mitochondrial membrane (EC 4.1.1.65), encoded by PSD1. PMID 22345606. model.S(1588,1156) curated (PR #222)
- phosphatidyl-L-serine (1-16:1, 2-16:1) -> CO2 + phosphatidylethanolamine (1-16:1, 2-16:1) in the mitochondrial membrane. PS decarboxylase (1-16:1, 2-16:1), mitochondrial membrane (EC 4.1.1.65), encoded by PSD1. PMID 22345606. model.S(1588,1157) curated (PR #222)
- phosphatidyl-L-serine (1-18:0, 2-16:1) -> CO2 + phosphatidylethanolamine (1-18:0, 2-16:1) in the mitochondrial membrane. PS decarboxylase (1-18:0, 2-16:1), mitochondrial membrane (EC 4.1.1.65), encoded by PSD1. PMID 22345606. model.S(1588,1158) curated (PR #222)
- phosphatidyl-L-serine (1-16:0, 2-18:1) -> CO2 + phosphatidylethanolamine (1-16:0, 2-18:1) in the mitochondrial membrane. PS decarboxylase (1-16:0, 2-18:1), mitochondrial membrane (EC 4.1.1.65), encoded by PSD1. PMID 22345606. model.S(1588,1160) curated (PR #222)
- phosphatidyl-L-serine (1-16:1, 2-18:1) -> CO2 + phosphatidylethanolamine (1-16:1, 2-18:1) in the mitochondrial membrane. PS decarboxylase (1-16:1, 2-18:1), mitochondrial membrane (EC 4.1.1.65), encoded by PSD1. PMID 22345606. model.S(1588,1161) curated (PR #222)
- phosphatidyl-L-serine (1-18:0, 2-18:1) -> CO2 + phosphatidylethanolamine (1-18:0, 2-18:1) in the mitochondrial membrane. PS decarboxylase (1-18:0, 2-18:1), mitochondrial membrane (EC 4.1.1.65), encoded by PSD1. PMID 22345606. model.S(1588,1162) curated (PR #222)
- phosphatidylethanolamine (1-16:0, 2-16:1) + S-adenosyl-L-methionine -> H+ + S-adenosyl-L-homocysteine + phosphatidyl-N-methylethanolamine (1-16:0, 2-16:1) in the endoplasmic reticulum membrane. PE methyltransferase (1-16:0, 2-16:1), ER membrane (EC 2.1.1.17, 2.1.1.71), encoded by CHO2 or OPI3. PMID 22345606.
- S-adenosyl-L-methionine + phosphatidyl-N-methylethanolamine (1-16:0, 2-16:1) -> H+ + S-adenosyl-L-homocysteine + phosphatidyl-N,N-dimethylethanolamine (1-16:0, 2-16:1) in the endoplasmic reticulum membrane. phosphatidyl-N-methylethanolamine methyltransferase (1-16:0, 2-16:1), ER membrane (EC 2.1.1.17, 2.1.1.71), encoded by OPI3. PMID 22345606.
- S-adenosyl-L-methionine + phosphatidyl-N,N-dimethylethanolamine (1-16:0, 2-16:1) -> H+ + S-adenosyl-L-homocysteine + phosphatidylcholine (1-16:0, 2-16:1) in the endoplasmic reticulum membrane. phosphatidyl-N,N-dimethylethanolamine methyltransferase (1-16:0, 2-16:1), ER membrane (EC 2.1.1.17, 2.1.1.71), encoded by OPI3. PMID 22345606.
- H2O + phosphatidylcholine (1-16:0, 2-16:1) -> H+ + palmitoleate + 1-acylglycerophosphocholine (16:0) in the endoplasmic reticulum membrane. PC phospholipase B (1-16:0, 2-16:1), ER membrane (EC 3.1.1.5), encoded by NTE1. PMID 22345606.
- H2O + 1-acylglycerophosphocholine (16:0) -> H+ + palmitate + sn-glycero-3-phosphocholine in the endoplasmic reticulum membrane. LPC phospholipase B (16:0), ER membrane (EC 3.1.1.5), encoded by NTE1. PMID 22345606.
- S-adenosyl-L-methionine + phosphatidylethanolamine (1-16:1, 2-16:1) -> H+ + S-adenosyl-L-homocysteine + phosphatidyl-N-methylethanolamine (1-16:1, 2-16:1) in the endoplasmic reticulum membrane. PE methyltransferase (1-16:1, 2-16:1), ER membrane (EC 2.1.1.17, 2.1.1.71), encoded by CHO2 or OPI3. PMID 22345606.
- S-adenosyl-L-methionine + phosphatidyl-N-methylethanolamine (1-16:1, 2-16:1) -> H+ + S-adenosyl-L-homocysteine + phosphatidyl-N,N-dimethylethanolamine (1-16:1, 2-16:1) in the endoplasmic reticulum membrane. phosphatidyl-N-methylethanolamine methyltransferase (1-16:1, 2-16:1), ER membrane (EC 2.1.1.17, 2.1.1.71), encoded by OPI3. PMID 22345606.
- S-adenosyl-L-methionine + phosphatidyl-N,N-dimethylethanolamine (1-16:1, 2-16:1) -> H+ + S-adenosyl-L-homocysteine + phosphatidylcholine (1-16:1, 2-16:1) in the endoplasmic reticulum membrane. phosphatidyl-N,N-dimethylethanolamine methyltransferase (1-16:1, 2-16:1), ER membrane (EC 2.1.1.17, 2.1.1.71), encoded by OPI3. PMID 22345606.
- H2O + phosphatidylcholine (1-16:1, 2-16:1) -> H+ + palmitoleate + 1-acylglycerophosphocholine (16:1) in the endoplasmic reticulum membrane. PC phospholipase B (1-16:1, 2-16:1), ER membrane (EC 3.1.1.5), encoded by NTE1. PMID 22345606.
- H2O + 1-acylglycerophosphocholine (16:1) -> H+ + palmitoleate + sn-glycero-3-phosphocholine in the endoplasmic reticulum membrane. LPC phospholipase B (16:1), ER membrane (EC 3.1.1.5), encoded by NTE1. PMID 22345606.
- S-adenosyl-L-methionine + phosphatidylethanolamine (1-18:0, 2-16:1) -> H+ + S-adenosyl-L-homocysteine + phosphatidyl-N-methylethanolamine (1-18:0, 2-16:1) in the endoplasmic reticulum membrane. PE methyltransferase (1-18:0, 2-16:1), ER membrane (EC 2.1.1.17, 2.1.1.71), encoded by CHO2 or OPI3. PMID 22345606.
- S-adenosyl-L-methionine + phosphatidyl-N-methylethanolamine (1-18:0, 2-16:1) -> H+ + S-adenosyl-L-homocysteine + phosphatidyl-N,N-dimethylethanolamine (1-18:0, 2-16:1) in the endoplasmic reticulum membrane. phosphatidyl-N-methylethanolamine methyltransferase (1-18:0, 2-16:1), ER membrane (EC 2.1.1.17, 2.1.1.71), encoded by OPI3. PMID 22345606.
- S-adenosyl-L-methionine + phosphatidyl-N,N-dimethylethanolamine (1-18:0, 2-16:1) -> H+ + S-adenosyl-L-homocysteine + phosphatidylcholine (1-18:0, 2-16:1) in the endoplasmic reticulum membrane. phosphatidyl-N,N-dimethylethanolamine methyltransferase (1-18:0, 2-16:1), ER membrane (EC 2.1.1.17, 2.1.1.71), encoded by OPI3. PMID 22345606.
- H2O + phosphatidylcholine (1-18:0, 2-16:1) -> H+ + palmitoleate + 1-acylglycerophosphocholine (18:0) in the endoplasmic reticulum membrane. PC phospholipase B (1-18:0, 2-16:1), ER membrane (EC 3.1.1.5), encoded by NTE1. PMID 22345606.
- H2O + 1-acylglycerophosphocholine (18:0) -> H+ + stearate + sn-glycero-3-phosphocholine in the endoplasmic reticulum membrane. LPC phospholipase B (18:0), ER membrane (EC 3.1.1.5), encoded by NTE1. PMID 22345606.
- S-adenosyl-L-methionine + phosphatidylethanolamine (1-18:1, 2-16:1) -> H+ + S-adenosyl-L-homocysteine + phosphatidyl-N-methylethanolamine (1-18:1, 2-16:1) in the endoplasmic reticulum membrane. PE methyltransferase (1-18:1, 2-16:1), ER membrane (EC 2.1.1.17, 2.1.1.71), encoded by CHO2 or OPI3. PMID 22345606.
- S-adenosyl-L-methionine + phosphatidyl-N-methylethanolamine (1-18:1, 2-16:1) -> H+ + S-adenosyl-L-homocysteine + phosphatidyl-N,N-dimethylethanolamine (1-18:1, 2-16:1) in the endoplasmic reticulum membrane. phosphatidyl-N-methylethanolamine methyltransferase (1-18:1, 2-16:1), ER membrane (EC 2.1.1.17, 2.1.1.71), encoded by OPI3. PMID 22345606.
- S-adenosyl-L-methionine + phosphatidyl-N,N-dimethylethanolamine (1-18:1, 2-16:1) -> H+ + S-adenosyl-L-homocysteine + phosphatidylcholine (1-18:1, 2-16:1) in the endoplasmic reticulum membrane. phosphatidyl-N,N-dimethylethanolamine methyltransferase (1-18:1, 2-16:1), ER membrane (EC 2.1.1.17, 2.1.1.71), encoded by OPI3. PMID 22345606.
- H2O + phosphatidylcholine (1-18:1, 2-16:1) -> H+ + palmitoleate + 1-acylglycerophosphocholine (18:1) in the endoplasmic reticulum membrane. PC phospholipase B (1-18:1, 2-16:1), ER membrane (EC 3.1.1.5), encoded by NTE1. PMID 22345606.
- H2O + 1-acylglycerophosphocholine (18:1) -> H+ + oleate + sn-glycero-3-phosphocholine in the endoplasmic reticulum membrane. LPC phospholipase B (18:1), ER membrane (EC 3.1.1.5), encoded by NTE1. PMID 22345606.
- S-adenosyl-L-methionine + phosphatidylethanolamine (1-16:0, 2-18:1) -> H+ + S-adenosyl-L-homocysteine + phosphatidyl-N-methylethanolamine (1-16:0, 2-18:1) in the endoplasmic reticulum membrane. PE methyltransferase (1-16:0, 2-18:1), ER membrane (EC 2.1.1.17, 2.1.1.71), encoded by CHO2 or OPI3. PMID 22345606.
- S-adenosyl-L-methionine + phosphatidyl-N-methylethanolamine (1-16:0, 2-18:1) -> H+ + S-adenosyl-L-homocysteine + phosphatidyl-N,N-dimethylethanolamine (1-16:0, 2-18:1) in the endoplasmic reticulum membrane. phosphatidyl-N-methylethanolamine methyltransferase (1-16:0, 2-18:1), ER membrane (EC 2.1.1.17, 2.1.1.71), encoded by OPI3. PMID 22345606.
- S-adenosyl-L-methionine + phosphatidyl-N,N-dimethylethanolamine (1-16:0, 2-18:1) -> H+ + S-adenosyl-L-homocysteine + phosphatidylcholine (1-16:0, 2-18:1) in the endoplasmic reticulum membrane. phosphatidyl-N,N-dimethylethanolamine methyltransferase (1-16:0, 2-18:1), ER membrane (EC 2.1.1.17, 2.1.1.71), encoded by OPI3. PMID 22345606.
- H2O + phosphatidylcholine (1-16:0, 2-18:1) -> H+ + oleate + 1-acylglycerophosphocholine (16:0) in the endoplasmic reticulum membrane. PC phospholipase B (1-16:0, 2-18:1), ER membrane (EC 3.1.1.5), encoded by NTE1. PMID 22345606.
- S-adenosyl-L-methionine + phosphatidylethanolamine (1-16:1, 2-18:1) -> H+ + S-adenosyl-L-homocysteine + phosphatidyl-N-methylethanolamine (1-16:1, 2-18:1) in the endoplasmic reticulum membrane. PE methyltransferase (1-16:1, 2-18:1), ER membrane (EC 2.1.1.17, 2.1.1.71), encoded by CHO2 or OPI3. PMID 22345606.
- S-adenosyl-L-methionine + phosphatidyl-N-methylethanolamine (1-16:1, 2-18:1) -> H+ + S-adenosyl-L-homocysteine + phosphatidyl-N,N-dimethylethanolamine (1-16:1, 2-18:1) in the endoplasmic reticulum membrane. phosphatidyl-N-methylethanolamine methyltransferase (1-16:1, 2-18:1), ER membrane (EC 2.1.1.17, 2.1.1.71), encoded by OPI3. PMID 22345606.
- S-adenosyl-L-methionine + phosphatidyl-N,N-dimethylethanolamine (1-16:1, 2-18:1) -> H+ + S-adenosyl-L-homocysteine + phosphatidylcholine (1-16:1, 2-18:1) in the endoplasmic reticulum membrane. phosphatidyl-N,N-dimethylethanolamine methyltransferase (1-16:1, 2-18:1), ER membrane (EC 2.1.1.17, 2.1.1.71), encoded by OPI3. PMID 22345606.
- H2O + phosphatidylcholine (1-16:1, 2-18:1) -> H+ + oleate + 1-acylglycerophosphocholine (16:1) in the endoplasmic reticulum membrane. PC phospholipase B (1-16:1, 2-18:1), ER membrane (EC 3.1.1.5), encoded by NTE1. PMID 22345606.
- S-adenosyl-L-methionine + phosphatidylethanolamine (1-18:0, 2-18:1) -> H+ + S-adenosyl-L-homocysteine + phosphatidyl-N-methylethanolamine (1-18:0, 2-18:1) in the endoplasmic reticulum membrane. PE methyltransferase (1-18:0, 2-18:1), ER membrane (EC 2.1.1.17, 2.1.1.71), encoded by CHO2 or OPI3. PMID 22345606.
- S-adenosyl-L-methionine + phosphatidyl-N-methylethanolamine (1-18:0, 2-18:1) -> H+ + S-adenosyl-L-homocysteine + phosphatidyl-N,N-dimethylethanolamine (1-18:0, 2-18:1) in the endoplasmic reticulum membrane. phosphatidyl-N-methylethanolamine methyltransferase (1-18:0, 2-18:1), ER membrane (EC 2.1.1.17, 2.1.1.71), encoded by OPI3. PMID 22345606.
- S-adenosyl-L-methionine + phosphatidyl-N,N-dimethylethanolamine (1-18:0, 2-18:1) -> H+ + S-adenosyl-L-homocysteine + phosphatidylcholine (1-18:0, 2-18:1) in the endoplasmic reticulum membrane. phosphatidyl-N,N-dimethylethanolamine methyltransferase (1-18:0, 2-18:1), ER membrane (EC 2.1.1.17, 2.1.1.71), encoded by OPI3. PMID 22345606.
- H2O + phosphatidylcholine (1-18:0, 2-18:1) -> H+ + oleate + 1-acylglycerophosphocholine (18:0) in the endoplasmic reticulum membrane. PC phospholipase B (1-18:0, 2-18:1), ER membrane (EC 3.1.1.5), encoded by NTE1. PMID 22345606.
- H+ + diglyceride (1-16:0, 2-16:1) + CTP -> phosphatidate (1-16:0, 2-16:1) + CDP in the endoplasmic reticulum membrane. DAG kinase (1-16:0, 2-16:1), ER membrane (EC 2.7.1.174), encoded by DGK1. PMID 22345606. model.S(1281,1204) curated (PR #222)
- H+ + phosphatidate (1-16:0, 2-16:1) + CTP <-> diphosphate + CDP-diacylglycerol (1-16:0, 2-16:1) in the endoplasmic reticulum membrane. CDP-diacylglycerol synthase (1-16:0, 2-16:1), ER membrane (EC 2.7.7.41), encoded by CDS1. PMID 22345606.
- CDP-diacylglycerol (1-16:0, 2-16:1) + L-serine -> 2 H+ + CMP + phosphatidyl-L-serine (1-16:0, 2-16:1) in the endoplasmic reticulum membrane. PS synthase (1-16:0, 2-16:1), ER membrane (EC 2.7.8.8), encoded by CHO1. PMID 22345606. model.S(1281,1138) curated (PR #222)
- H+ + diglyceride (1-16:1, 2-16:1) + CTP -> phosphatidate (1-16:1, 2-16:1) + CDP in the endoplasmic reticulum membrane. DAG kinase (1-16:1, 2-16:1), ER membrane (EC 2.7.1.174), encoded by DGK1. PMID 22345606. model.S(1281,1205) curated (PR #222)
- H+ + phosphatidate (1-16:1, 2-16:1) + CTP <-> diphosphate + CDP-diacylglycerol (1-16:1, 2-16:1) in the endoplasmic reticulum membrane. CDP-diacylglycerol synthase (1-16:1, 2-16:1), ER membrane (EC 2.7.7.41), encoded by CDS1. PMID 22345606.
- CDP-diacylglycerol (1-16:1, 2-16:1) + L-serine -> 2 H+ + CMP + phosphatidyl-L-serine (1-16:1, 2-16:1) in the endoplasmic reticulum membrane. PS synthase (1-16:1, 2-16:1), ER membrane (EC 2.7.8.8), encoded by CHO1. PMID 22345606. model.S(1281,1139) curated (PR #222)
- H+ + diglyceride (1-18:0, 2-16:1) + CTP -> phosphatidate (1-18:0, 2-16:1) + CDP in the endoplasmic reticulum membrane. DAG kinase (1-18:0, 2-16:1), ER membrane (EC 2.7.1.174), encoded by DGK1. PMID 22345606. model.S(1281,1206) curated (PR #222)
- H+ + phosphatidate (1-18:0, 2-16:1) + CTP <-> diphosphate + CDP-diacylglycerol (1-18:0, 2-16:1) in the endoplasmic reticulum membrane. CDP-diacylglycerol synthase (1-18:0, 2-16:1), ER membrane (EC 2.7.7.41), encoded by CDS1. PMID 22345606.
- CDP-diacylglycerol (1-18:0, 2-16:1) + L-serine -> 2 H+ + CMP + phosphatidyl-L-serine (1-18:0, 2-16:1) in the endoplasmic reticulum membrane. PS synthase (1-18:0, 2-16:1), ER membrane (EC 2.7.8.8), encoded by CHO1. PMID 22345606. model.S(1281,1140) curated (PR #222)
- H+ + diglyceride (1-18:1, 2-16:1) + CTP -> phosphatidate (1-18:1, 2-16:1) + CDP in the endoplasmic reticulum membrane. DAG kinase (1-18:1, 2-16:1), ER membrane (EC 2.7.1.174), encoded by DGK1. PMID 22345606. model.S(1281,1207) curated (PR #222)
- H+ + diglyceride (1-16:0, 2-18:1) + CTP -> phosphatidate (1-16:0, 2-18:1) + CDP in the endoplasmic reticulum membrane. DAG kinase (1-16:0, 2-18:1), ER membrane (EC 2.7.1.174), encoded by DGK1. PMID 22345606. model.S(1281,1208) curated (PR #222)
- H+ + phosphatidate (1-16:0, 2-18:1) + CTP <-> diphosphate + CDP-diacylglycerol (1-16:0, 2-18:1) in the endoplasmic reticulum membrane. CDP-diacylglycerol synthase (1-16:0, 2-18:1), ER membrane (EC 2.7.7.41), encoded by CDS1. PMID 22345606.
- CDP-diacylglycerol (1-16:0, 2-18:1) + L-serine -> 2 H+ + CMP + phosphatidyl-L-serine (1-16:0, 2-18:1) in the endoplasmic reticulum membrane. PS synthase (1-16:0, 2-18:1), ER membrane (EC 2.7.8.8), encoded by CHO1. PMID 22345606. model.S(1281,1142) curated (PR #222)
- H+ + diglyceride (1-16:1, 2-18:1) + CTP -> phosphatidate (1-16:1, 2-18:1) + CDP in the endoplasmic reticulum membrane. DAG kinase (1-16:1, 2-18:1), ER membrane (EC 2.7.1.174), encoded by DGK1. PMID 22345606. model.S(1281,1209) curated (PR #222)
- H+ + phosphatidate (1-16:1, 2-18:1) + CTP <-> diphosphate + CDP-diacylglycerol (1-16:1, 2-18:1) in the endoplasmic reticulum membrane. CDP-diacylglycerol synthase (1-16:1, 2-18:1), ER membrane (EC 2.7.7.41), encoded by CDS1. PMID 22345606.
- CDP-diacylglycerol (1-16:1, 2-18:1) + L-serine -> 2 H+ + CMP + phosphatidyl-L-serine (1-16:1, 2-18:1) in the endoplasmic reticulum membrane. PS synthase (1-16:1, 2-18:1), ER membrane (EC 2.7.8.8), encoded by CHO1. PMID 22345606. model.S(1281,1143) curated (PR #222)
- H+ + diglyceride (1-18:0, 2-18:1) + CTP -> phosphatidate (1-18:0, 2-18:1) + CDP in the endoplasmic reticulum membrane. DAG kinase (1-18:0, 2-18:1), ER membrane (EC 2.7.1.174), encoded by DGK1. PMID 22345606. model.S(1281,1210) curated (PR #222)
- H+ + phosphatidate (1-18:0, 2-18:1) + CTP <-> diphosphate + CDP-diacylglycerol (1-18:0, 2-18:1) in the endoplasmic reticulum membrane. CDP-diacylglycerol synthase (1-18:0, 2-18:1), ER membrane (EC 2.7.7.41), encoded by CDS1. PMID 22345606.
- CDP-diacylglycerol (1-18:0, 2-18:1) + L-serine -> 2 H+ + CMP + phosphatidyl-L-serine (1-18:0, 2-18:1) in the endoplasmic reticulum membrane. PS synthase (1-18:0, 2-18:1), ER membrane (EC 2.7.8.8), encoded by CHO1. PMID 22345606. model.S(1281,1144) curated (PR #222)
- H+ + diglyceride (1-18:1, 2-18:1) + CTP -> phosphatidate (1-18:1, 2-18:1) + CDP in the endoplasmic reticulum membrane. DAG kinase (1-18:1, 2-18:1), ER membrane (EC 2.7.1.174), encoded by DGK1. PMID 22345606. model.S(1281,1211) curated (PR #222)
- H+ + phosphatidate (1-18:1, 2-18:1) + CTP <-> diphosphate + CDP-diacylglycerol (1-18:1, 2-18:1) in the endoplasmic reticulum membrane. CDP-diacylglycerol synthase (1-18:1, 2-18:1), ER membrane (EC 2.7.7.41), encoded by CDS1. PMID 22345606.
- CDP-diacylglycerol (1-18:1, 2-18:1) + L-serine -> 2 H+ + CMP + phosphatidyl-L-serine (1-18:1, 2-18:1) in the endoplasmic reticulum membrane. PS synthase (1-18:1, 2-18:1), ER membrane (EC 2.7.8.8), encoded by CHO1. PMID 22345606. model.S(1281,1145) curated (PR #222)
- diglyceride (1-18:1, 2-18:1) + CDP-ethanolamine -> H+ + CMP + phosphatidylethanolamine (1-18:1, 2-18:1) in the endoplasmic reticulum membrane. ethanolaminephosphotransferase (1-18:1, 2-18:1), ER membrane (EC 2.7.8.1, 2.7.8.2), encoded by EPT1. PMID 22345606.
- S-adenosyl-L-methionine + phosphatidylethanolamine (1-18:1, 2-18:1) -> H+ + S-adenosyl-L-homocysteine + phosphatidyl-N-methylethanolamine (1-18:1, 2-18:1) in the endoplasmic reticulum membrane. PE methyltransferase (1-18:1, 2-18:1), ER membrane (EC 2.1.1.17, 2.1.1.71), encoded by CHO2 or OPI3. PMID 22345606.
- S-adenosyl-L-methionine + phosphatidyl-N-methylethanolamine (1-18:1, 2-18:1) -> H+ + S-adenosyl-L-homocysteine + phosphatidyl-N,N-dimethylethanolamine (1-18:1, 2-18:1) in the endoplasmic reticulum membrane. phosphatidyl-N-methylethanolamine methyltransferase (1-18:1, 2-18:1), ER membrane (EC 2.1.1.17, 2.1.1.71), encoded by OPI3. PMID 22345606.
- S-adenosyl-L-methionine + phosphatidyl-N,N-dimethylethanolamine (1-18:1, 2-18:1) -> H+ + S-adenosyl-L-homocysteine + phosphatidylcholine (1-18:1, 2-18:1) in the endoplasmic reticulum membrane. phosphatidyl-N,N-dimethylethanolamine methyltransferase (1-18:1, 2-18:1), ER membrane (EC 2.1.1.17, 2.1.1.71), encoded by OPI3. PMID 22345606.
- H2O + phosphatidylcholine (1-18:1, 2-18:1) -> H+ + oleate + 1-acylglycerophosphocholine (18:1) in the endoplasmic reticulum membrane. PC phospholipase B (1-18:1, 2-18:1), ER membrane (EC 3.1.1.5), encoded by NTE1. PMID 22345606.
- diglyceride (1-16:0, 2-16:1) + CDP-choline -> H+ + CMP + phosphatidylcholine (1-16:0, 2-16:1) in the endoplasmic reticulum membrane. cholinephosphotransferase (1-16:0, 2-16:1), ER membrane (EC 2.7.8.1, 2.7.8.2), encoded by EPT1 or CPT1. PMID 22345606.
- CDP-diacylglycerol (1-16:0, 2-16:1) + phosphatidylglycerol (1-16:0, 2-16:1) -> 2 H+ + CMP + cardiolipin (1-16:0, 2-16:1, 3-16:0, 4-16:1) in the mitochondrial membrane. CL synthase (1-16:0, 2-16:1, 3-16:0, 4-16:1), mitochondrial membrane (EC 2.7.8.41), encoded by CRD1. PMID 22345606. model.S(1588,1240) curated (PR #222)
- CDP-diacylglycerol (1-16:0, 2-16:1) + phosphatidylglycerol (1-16:1, 2-16:1) -> 2 H+ + CMP + cardiolipin (1-16:0, 2-16:1, 3-16:1, 4-16:1) in the mitochondrial membrane. CL synthase (1-16:0, 2-16:1, 3-16:1, 4-16:1), mitochondrial membrane (EC 2.7.8.41), encoded by CRD1. PMID 22345606. model.S(1588,1241) curated (PR #222)
- CDP-diacylglycerol (1-16:0, 2-16:1) + phosphatidylglycerol (1-18:0, 2-16:1) -> 2 H+ + CMP + cardiolipin (1-16:0, 2-16:1, 3-18:0, 4-16:1) in the mitochondrial membrane. CL synthase (1-16:0, 2-16:1, 3-18:0, 4-16:1), mitochondrial membrane (EC 2.7.8.41), encoded by CRD1. PMID 22345606. model.S(1588,1242) curated (PR #222)
- CDP-diacylglycerol (1-16:0, 2-16:1) + phosphatidylglycerol (1-18:1, 2-16:1) -> 2 H+ + CMP + cardiolipin (1-16:0, 2-16:1, 3-18:1, 4-16:1) in the mitochondrial membrane. CL synthase (1-16:0, 2-16:1, 3-18:1, 4-16:1), mitochondrial membrane (EC 2.7.8.41), encoded by CRD1. PMID 22345606. model.S(1588,1243) curated (PR #222)
- CDP-diacylglycerol (1-16:0, 2-16:1) + phosphatidylglycerol (1-16:0, 2-18:1) -> 2 H+ + CMP + cardiolipin (1-16:0, 2-16:1, 3-16:0, 4-18:1) in the mitochondrial membrane. CL synthase (1-16:0, 2-16:1, 3-16:0, 4-18:1), mitochondrial membrane (EC 2.7.8.41), encoded by CRD1. PMID 22345606. model.S(1588,1244) curated (PR #222)
- CDP-diacylglycerol (1-16:0, 2-16:1) + phosphatidylglycerol (1-16:1, 2-18:1) -> 2 H+ + CMP + cardiolipin (1-16:0, 2-16:1, 3-16:1, 4-18:1) in the mitochondrial membrane. CL synthase (1-16:0, 2-16:1, 3-16:1, 4-18:1), mitochondrial membrane (EC 2.7.8.41), encoded by CRD1. PMID 22345606. model.S(1588,1245) curated (PR #222)

Subsystem: Glycerophospholipid metabolism